Gluconobacter oxydans 621H (ModelSEED/ProjectNotebooks): Transport
Organism: Gluconobacter oxydans 621H
44 reactions and 43 genes.
The model file names no subsystems; reactions are grouped by the subsystem or pathway that their identifiers have in BiGG, VMH, KEGG or MetaCyc, so a group may be only a fragment of its pathway.

1. Maltose-ABC transport, EC 3.6.3.18, 3.6.3.19, 3.A.1.1.-
   Maltose [extracellular space] + ATP [cytosol] + H2O [cytosol] -> ADP [cytosol] + Phosphate [cytosol] + H+ [cytosol] + Maltose [cytosol]
   Genes: peg_1143 and peg_1146

2. Spermidine-ABC transport, EC 3.6.3.31
   ATP [cytosol] + H2O [cytosol] + Spermidine [extracellular space] -> Spermidine [cytosol] + ADP [cytosol] + Phosphate [cytosol] + H+ [cytosol]
   Genes: GAP

3. Orthophosphate-ABC transport, EC 3.6.3.27, 3.A.1.7.-, 7.3.2.1
   ATP [cytosol] + H2O [cytosol] + Phosphate [extracellular space] <-> ADP [cytosol] + 2 Phosphate [cytosol] + H+ [cytosol]
   Genes: peg_682 or peg_684 or peg_893 or peg_516

4. Glucose dehydrogenase (ubiquinone-8 as acceptor)
   D-Glucose [extracellular space] + Ubiquinone-8 [cytosol] + H2O [extracellular space] -> H+ [extracellular space] + Ubiquinol-8 [cytosol] + GLCN [extracellular space]
   Genes: peg_249

5. cytochrome oxidase bo3 (ubiquinol-8: 2.5 protons)
   Ubiquinol-8 [cytosol] + 0.5 O2 [cytosol] + 2.5 H+ [cytosol] -> 2.5 H+ [extracellular space] + Ubiquinone-8 [cytosol] + H2O [cytosol]
   Genes: peg_2342 or peg_2341 or peg_1851 or peg_1850 or peg_1853 or peg_1852 or peg_544 or peg_545

6. Lead (Pb+2) ABC transporter
   ATP [cytosol] + Pb [cytosol] + H2O [cytosol] -> ADP [cytosol] + Pb [extracellular space] + Phosphate [cytosol] + H+ [cytosol]
   Genes: peg_640

7. Mercury (Hg+2) ABC transporter
   Hg2+ [cytosol] + ATP [cytosol] + H2O [cytosol] -> ADP [cytosol] + Hg2+ [extracellular space] + Phosphate [cytosol] + H+ [cytosol]
   Genes: peg_640

8. NAD(P) transhydrogenase, EC 1.6.1.1
   2 H+ [extracellular space] + NADH [cytosol] + NADP [cytosol] <-> NAD [cytosol] + NADPH [cytosol] + 2 H+ [cytosol]
   Genes: peg_294 and peg_295 and peg_296

9. Fe3+-ABC transport, EC 3.6.3.30, 7.2.2.e
   fe3 [extracellular space] + ATP [cytosol] + H2O [cytosol] -> ADP [cytosol] + Phosphate [cytosol] + H+ [cytosol] + fe3 [cytosol]
   Genes: UNIVERSAL

10. magnesium transport via ABC system, EC 3.6.3.2, 7.2.2.m
   ATP [cytosol] + H2O [cytosol] + Mg [extracellular space] -> ADP [cytosol] + Mg [cytosol] + Phosphate [cytosol] + H+ [cytosol]
   Genes: UNIVERSAL

11. L-malate transport in via proton symport, EC 2.A.56.-.-
   H+ [extracellular space] + L-Malate [extracellular space] <-> L-Malate [cytosol] + H+ [cytosol]
   Genes: peg_1256

12. L-lactate reversible transport via proton symport
   H+ [extracellular space] + L-Lactate [extracellular space] <-> L-Lactate [cytosol] + H+ [cytosol]
   Genes: peg_2035

13. Maltotriose transport via ABC system, EC 3.6.3.18
   ATP [cytosol] + H2O [cytosol] + Amylotriose [extracellular space] -> ADP [cytosol] + Phosphate [cytosol] + H+ [cytosol] + Amylotriose [cytosol]
   Genes: peg_1143 and peg_1146

14. NMN permease
   Nicotinamide ribonucleotide [extracellular space] <-> Nicotinamide ribonucleotide [cytosol]
   Genes: peg_1298

15. magnesium transport in/out via permease (no H+), EC 1.A.35.-.-
   Mg [extracellular space] -> Mg [cytosol]
   Genes: peg_1162

16. manganese transport in via proton symport, EC 2.A.55.-.-
   H+ [extracellular space] + Mn2+ [extracellular space] -> Mn2+ [cytosol] + H+ [cytosol]
   Genes: peg_2004

17. maltohexaose transport via ABC system
   Maltohexaose [extracellular space] + ATP [cytosol] + H2O [cytosol] -> ADP [cytosol] + Maltohexaose [cytosol] + Phosphate [cytosol] + H+ [cytosol]
   Genes: peg_1143 or peg_1146

18. Potassium uptake, EC 1.A.1.-.-
   K+ [extracellular space] <-> K+ [cytosol]
   Genes: peg_455 or peg_887

19. Ammonia transport via diffusion
   NH3 [extracellular space] <-> NH3 [cytosol]
   Genes: peg_721

20. CO2 transport via diffusion
   CO2 [extracellular space] <-> CO2 [cytosol]
   Genes: none (spontaneous)

21. O2 transport via diffusion
   O2 [extracellular space] <-> O2 [cytosol]
   Genes: none (spontaneous)

22. cytochrome oxidase bd (menaquinol-8: 2 protons)
   Menaquinol 8 [cytosol] + 0.5 O2 [cytosol] + 2 H+ [cytosol] -> 2 H+ [extracellular space] + H2O [cytosol] + Menaquinone 8 [cytosol]
   Genes: peg_1851 or peg_1850 or peg_1853 or peg_1852 or peg_544 or peg_545

23. Urea transport via facilitate diffusion
   Urea [extracellular space] <-> Urea [cytosol]
   Genes: none (spontaneous)

24. sulfate transport in via proton symport, EC 2.A.53.-.-
   H+ [extracellular space] + Sulfate [extracellular space] <-> Sulfate [cytosol] + H+ [cytosol]
   Genes: peg_442 or peg_505

25. succinate transporter in/out via proton symport, EC 2.A.56.-.-
   H+ [extracellular space] + Succinate [extracellular space] <-> Succinate [cytosol] + H+ [cytosol]
   Genes: peg_1256

26. Thiamine transport in via proton symport
   H+ [extracellular space] + Thiamin [extracellular space] -> Thiamin [cytosol] + H+ [cytosol]
   Genes: GAP

27. Ca ATPase
   2 Ca2+ [cytosol] + ATP [cytosol] + H2O [cytosol] <-> H+ [extracellular space] + ADP [cytosol] + 2 Ca2+ [extracellular space] + Phosphate [cytosol]
   Genes: GAP

28. cobalt transport in/out via permease (no H+)
   Co2+ [extracellular space] -> Co2+ [cytosol]
   Genes: peg_1162

29. chlorideion transport out via diffusion
   Cl- [extracellular space] <-> Cl- [cytosol]
   Genes: peg_1567

30. fumarate transport in/out via proton symport, EC 2.A.56.-.-
   Fumarate [extracellular space] + H+ [extracellular space] <-> H+ [cytosol] + Fumarate [cytosol]
   Genes: peg_1256

31. D-galactose transport in via proton symport
   H+ [extracellular space] + Galactose [extracellular space] <-> Galactose [cytosol] + H+ [cytosol]
   Genes: peg_2167

32. PIt6, EC 2.A.20.-.-
   Phosphate [cytosol] + H+ [cytosol] -> H+ [extracellular space] + Phosphate [extracellular space]
   Genes: peg_2087 and peg_2086

33. H2Ot5
   H2O [cytosol] -> H2O [extracellular space]
   Genes: none (spontaneous)

34. iron (II) transport via ABC system
   ATP [cytosol] + H2O [cytosol] + Fe2+ [extracellular space] -> Fe2+ [cytosol] + ADP [cytosol] + Phosphate [cytosol] + H+ [cytosol]
   Genes: peg_652

35. cytosine transport in via proton symport
   H+ [extracellular space] + Cytosine [extracellular space] <-> H+ [cytosol] + Cytosine [cytosol]
   Genes: peg_1136

36. cadmium transport out via ABC system, EC 3.6.3.3, 3.6.3.46, 3.A.3.-.-
   Cd2+ [cytosol] + ATP [cytosol] + H2O [cytosol] -> ADP [cytosol] + Phosphate [cytosol] + H+ [cytosol] + Cd2+ [extracellular space]
   Genes: peg_640

37. cadminum transport out via antiport
   H+ [extracellular space] + K+ [extracellular space] + Cd2+ [cytosol] <-> K+ [cytosol] + H+ [cytosol] + Cd2+ [extracellular space]
   Genes: peg_1569

38. Deoxyribose transport via ABC system, EC 3.6.3.17
   Thyminose [extracellular space] + ATP [cytosol] + H2O [cytosol] -> ADP [cytosol] + Phosphate [cytosol] + Thyminose [cytosol] + H+ [cytosol]
   Genes: peg_2155 and peg_2157

39. D-Ribose ABC transport, EC 3.6.3.17
   ATP [cytosol] + H2O [cytosol] + D-Ribose [extracellular space] -> ADP [cytosol] + Phosphate [cytosol] + H+ [cytosol] + D-Ribose [cytosol]
   Genes: peg_2155 and peg_2157

40. D-ribose transport out via ABC system, EC 3.A.1.2.-
   ATP [cytosol] + H2O [cytosol] + D-Ribose [cytosol] -> ADP [cytosol] + Phosphate [cytosol] + D-Ribose [extracellular space] + H+ [cytosol]
   Genes: peg_2155 and peg_2157

41. Zinc-ABC transport, EC 3.A.1.15.-, 7.2.2.s
   ATP [cytosol] + H2O [cytosol] + Zn2+ [extracellular space] -> ADP [cytosol] + Phosphate [cytosol] + Zn2+ [cytosol] + H+ [cytosol]
   Genes: peg_1015 and peg_1017 and peg_1016

42. ZN2t4
   H+ [extracellular space] + K+ [extracellular space] + Zn2+ [cytosol] <-> K+ [cytosol] + Zn2+ [extracellular space] + H+ [cytosol]
   Genes: peg_1569

43. Copper transport via ABC system
   ATP [cytosol] + H2O [cytosol] + Cu2+ [extracellular space] -> ADP [cytosol] + Phosphate [cytosol] + Cu2+ [cytosol] + H+ [cytosol]
   Genes: peg_640

44. Copper export via ATPase, EC 3.6.3.-, 3.6.3.4, 3.A.3.-.-
   ATP [cytosol] + H2O [cytosol] + Cu2+ [cytosol] -> ADP [cytosol] + Phosphate [cytosol] + Cu2+ [extracellular space] + H+ [cytosol]
   Genes: peg_640

Genes: peg_1143, peg_1146, peg_2155, peg_2157, GAP, peg_682, peg_684, peg_893, peg_516, peg_1015, peg_1017, peg_1016, peg_249, peg_2342, peg_2341, peg_1851, peg_1850, peg_1853, peg_1852, peg_544, peg_545, peg_640, peg_294, peg_295, peg_296, UNIVERSAL, peg_1256, peg_2035, peg_1298, peg_1162, peg_2004, peg_455, peg_887, peg_721, peg_442, peg_505, peg_1567, peg_2167, peg_2087, peg_2086, peg_652, peg_1569, peg_1136